AGORA2 Parabacteroides goldsteinii dnLKV18: Respiration
Organism: Parabacteroides goldsteinii dnLKV18
14 reactions and 7 genes.
Reactions are grouped by the subsystem they have in other AGORA2 strains.

reaction | equation | compartment | EC | gene rule | PMID
ATP synthase (four protons for one ATP), periplasmatic | ADP [cytoplasm] + 4 proton [periplasm] + hydrogenphosphate [cytoplasm] => ATP [cytoplasm] + Water [cytoplasm] + 3 proton [cytoplasm] | several | - | - | -
cytochrome oxidase bd (ubiquinol-8: 2 protons), periplasmatic | 2 proton [cytoplasm] + 0.5 O2 [cytoplasm] + Ubiquinol-8 [cytoplasm] => Water [cytoplasm] + 2 proton [periplasm] + Ubiquinone-8 [cytoplasm] | several | - | - | -
Fe2 NAD oxidoreductase | 2 Fe2+ + proton + Nicotinamide adenine dinucleotide <=> 2 Fe3+ + Nicotinamide adenine dinucleotide - reduced | cytoplasm | - | g.31352.CDS.558 | -
flavin reductase (NAD) | proton + Nicotinamide adenine dinucleotide - reduced + Riboflavin => Nicotinamide adenine dinucleotide + Reduced riboflavin | cytoplasm | 1.5.1.36, 1.5.1.41 | g.31352.CDS.5075 | -
hydrogenase (ubiquinone-8: 2 protons), periplasmatic | Hydrogen [cytoplasm] + 2 proton [cytoplasm] + Ubiquinone-8 [cytoplasm] => 2 proton [periplasm] + Ubiquinol-8 [cytoplasm] | several | - | - | -
Hydrogenase (Demethylmenaquinone-8: 2 protons) | 2-Demethylmenaquinone 8 + Hydrogen => 2-Demethylmenaquinol 8 | cytoplasm | 1.12.99.6 | g.31352.CDS.1806 and g.31352.CDS.1519 | -
NADH dehydrogenase (ubiquinone-8 ) | proton + Nicotinamide adenine dinucleotide - reduced + Ubiquinone-8 => Nicotinamide adenine dinucleotide + Ubiquinol-8 | cytoplasm | 1.6.5.3 | g.31352.CDS.5022 | -
NADH dehydrogenase (demethylmenaquinone-8 & 0 protons) | 2-Demethylmenaquinone 8 + proton + Nicotinamide adenine dinucleotide - reduced => 2-Demethylmenaquinol 8 + Nicotinamide adenine dinucleotide | cytoplasm | 1.6.5.3 | g.31352.CDS.5022 | -
Ammonia-forming cytochrome c nitrite reductase, periplasmic (Ubiquinol), periplasmatic | 2 proton [periplasm] + Nitrite [periplasm] + 3 Ubiquinol-8 [cytoplasm] => 2 Water [periplasm] + Ammonium [periplasm] + 3 Ubiquinone-8 [cytoplasm] | several | - | - | -
Cytochrome c nitrite reductase | 6 Ferricytochrome c + 2 Water + Ammonium <=> 6 Ferrocytochrome C + 8 proton + Nitrite | cytoplasm | 1.7.2.2 | g.31352.CDS.5554 or g.31352.CDS.2715 | -
cytochrome oxidase bd (menaquinol-8: 2 protons), periplasmatic | 2 proton [cytoplasm] + Menaquinol 8 [cytoplasm] + 0.5 O2 [cytoplasm] => Water [cytoplasm] + 2 proton [periplasm] + Menaquinone 8 [cytoplasm] | several | - | - | -
Hydrogenase (menaquinone8: 2 protons), periplasmatic | Hydrogen [cytoplasm] + 2 proton [cytoplasm] + Menaquinone 8 [cytoplasm] => 2 proton [periplasm] + Menaquinol 8 [cytoplasm] | several | - | - | -
Ammonia-forming cytochrome c nitrite reductase, periplasmic (Menaquinol), periplasmatic | 2 proton [periplasm] + 3 Menaquinol 8 [cytoplasm] + Nitrite [periplasm] => 2 Water [periplasm] + 3 Menaquinone 8 [cytoplasm] + Ammonium [periplasm] | several | - | - | -
NADH dehydrogenase (menaquinone-8 & 0 protons) | proton + Menaquinone 8 + Nicotinamide adenine dinucleotide - reduced => Menaquinol 8 + Nicotinamide adenine dinucleotide | cytoplasm | 1.6.5.3 | g.31352.CDS.5022 | -